# Bacterial chemotaxis - Pseudomonas paraeruginosa
KEGG pathway ppaa02030
Organism: Pseudomonas paraeruginosa (Prokaryotes > Bacteria > other Gammaproteobacteria > Pseudomonas)
Genes are placed on KEGG's reference pathway by orthology. The organism may not use every step.
Only part of this genome's gene assignments is listed here.
Class: Cellular Processes > Cell motility

Chemotaxis is the process by which cells sense chemical gradients in their environment and then move towards more favorable conditions. In chemotaxis, events at the receptors control autophosphorylation of the CheA histidine kinase, and the phosphohistidine is the substrate for the response regulator CheY, which catalyzes the transfer of the phosphoryl group to a conserved aspartate. The resulting CheY-P can interact with the switch mechanism in the motor. This interaction causes a change in behavior, such as in direction or speed of rotation of flagella.

Interactions and regulation (reference wiring, genes placed by orthology):
- B7D75_08280 [cheR] activates and inhibits B7D75_22125 [mcp] by methylation.
- B7D75_22125 [mcp] activates B7D75_00945 [cheA].
- The complex of fliN + B7D75_17690 [fliM] acts indirectly on the complex of B7D75_17605 [motA] + B7D75_17600 [motB].
- D-Ribose activates B7D75_15235 [rbsB].
- Dipeptide activates B7D75_23140 [dppA]/B7D75_23160 [dppA].

Genes:
- B7D75_08280: protein-glutamate O-methyltransferase CheR [K00575; EC 2.1.1.80]
- B7D75_17690: flagellar motor switch protein FliM [K02416]
- fliN (B7D75_17685): flagellar motor switch protein FliN [K02417]
- B7D75_17605: flagellar motor protein [K02556]
- B7D75_17600: flagellar motor protein MotD [K02557]
- B7D75_22125: chemotaxis protein [K03406]
- B7D75_00945: chemotaxis protein CheA [K03407; EC 2.7.13.3]
- B7D75_15235: sugar ABC transporter substrate-binding protein [K10439]
- B7D75_23140: ABC transporter substrate-binding protein [K12368]
- B7D75_23160: ABC transporter substrate-binding protein [K12368]
